Path2Models BMID000000142640: Synthesis and degradation of ketone bodies
Organism: Helicobacter pylori (strain 908)
2 reactions and 3 genes.
The model assigns no subsystems; reactions are grouped by the KEGG pathway of their KEGG reaction, so a group may be only a fragment of its pathway. Arrows are two-way because the pipeline did not curate directions.

1. succinyl-CoA:acetoacetate CoA-transferase, EC 2.8.3.5
   acetoacetate + succinyl-CoA(5-) ⇌ acetoacetyl-CoA(4-) + succinate(2-)  (intracellular)
   Genes: hp908_0706 or hp908_0707

2. Acetyl-CoA:acetyl-CoA C-acetyltransferase, EC 2.3.1.16, 2.3.1.9
   CoA + acetoacetyl-CoA(4-) ⇌ 2 acetyl-CoA(4-)  (intracellular)
   Genes: hp908_0708

Genes: hp908_0708, hp908_0706, hp908_0707